Cardiolipin Biosynthesis CL(8:0/10:0/i-14:0/15:0) (SMP0306600)

Organism: Mus musculus
Category: Metabolite Pathway / Metabolic

Description
Cardiolipin (CL) is an important component of the inner mitochondrial membrane where it constitutes about 20% of the total lipid composition. It is essential for the optimal function of numerous enzymes that are involved in mitochondrial energy metabolism (Wikipedia). Cardiolipin biosynthesis occurs mainly in the mitochondria, but there also exists an alternative synthesis route for CDP-diacylglycerol that takes place in the endoplasmic reticulum. This second route may supplement this pathway. All membrane-localized enzymes are coloured dark green in the image. First, dihydroxyacetone phosphate (or glycerone phosphate) from glycolysis is used by the cytosolic enzyme glycerol-3-phosphate dehydrogenase [NAD(+)] to synthesize sn-glycerol 3-phosphate. Second, the mitochondrial outer membrane enzyme glycerol-3-phosphate acyltransferase esterifies an acyl-group to the sn-1 position of sn-glycerol 3-phosphate to form 1-acyl-sn-glycerol 3-phosphate (lysophosphatidic acid or LPA). Third, the enzyme 1-acyl-sn-glycerol-3-phosphate acyltransferase converts LPA into phosphatidic acid (PA or 1,2-diacyl-sn-glycerol 3-phosphate) by esterifying an acyl-group to the sn-2 position of the glycerol backbone. PA is then transferred to the inner mitochondrial membrane to continue cardiolipin synthesis. Fourth, magnesium-dependent phosphatidate cytidylyltransferase catalyzes the conversion of PA into CDP-diacylglycerol. Fifth, CDP-diacylglycerol--glycerol-3-phosphate 3-phosphatidyltransferase synthesizes phosphatidylglycerophosphate (PGP). Sixth, phosphatidylglycerophosphatase and protein-tyrosine phosphatase dephosphorylates PGP to form phosphatidylglycerol (PG). Last, cardiolipin synthase catalyzes the synthesis of cardiolipin by transferring a phosphatidyl group from a second CDP-diacylglycerol to PG. It requires a divalent metal cation cofactor.

References
PMID 3027100, PMID 3755721, PMID 3015943, PMID 1721057, PMID 16682971, PMID 16141072